AGORA2 Enterococcus faecium UAA910: Terpenoid backbone biosynthesis
Organism: Enterococcus faecium UAA910
12 reactions and 4 genes.

1. 1-deoxy-D-xylulose 5-phosphate synthase (DXPS), EC 4.1.3.37
   Glyceraldehyde 3-phosphate + proton + Pyruvate -> Carbon dioxide + 1-deoxy-D-xylulose 5-phosphate  (cytosol)

2. 1-deoxy-D-xylulose reductoisomerase (DXPRIi), EC 1.1.1.267
   1-deoxy-D-xylulose 5-phosphate + proton + Nicotinamide adenine dinucleotide phosphate - reduced -> 2-C-methyl-D-erythritol 4-phosphate + Nicotinamide adenine dinucleotide phosphate  (cytosol)

3. 2-C-methyl-D-erythritol 4-phosphate cytidylyltransferase (MEPCT), EC 2.7.7.60
   2-C-methyl-D-erythritol 4-phosphate + CTP + proton -> 4-(cytidine 5-diphospho)-2-C-methyl-D-erythritol + Diphosphate  (cytosol)
   Genes: SMO_RS06980

4. 4-(cytidine 5-diphospho)-2-C-methyl-D-erythritol kinase (CDPMEK), EC 2.7.1.148
   4-(cytidine 5-diphospho)-2-C-methyl-D-erythritol + ATP -> 2-phospho-4-(cytidine 5-diphospho)-2-C-methyl-D-erythritol + ADP + proton  (cytosol)
   Genes: SMO_RS12230

5. 2-C-methyl-D-erythritol 2,4-cyclodiphosphate synthase (MECDPS), EC 4.6.1.12
   2-phospho-4-(cytidine 5-diphospho)-2-C-methyl-D-erythritol -> 2-C-methyl-D-erythritol 2,4-cyclodiphosphate + CMP  (cytosol)

6. 2C-methyl-D-erythritol 2,4 cyclodiphosphate dehydratase (MECDPDH2), EC 1.17.7.1
   2-C-methyl-D-erythritol 2,4-cyclodiphosphate + Nicotinamide adenine dinucleotide - reduced -> 1-hydroxy-2-methyl-2-(E)-butenyl 4-diphosphate + Water + Nicotinamide adenine dinucleotide  (cytosol)

7. 1-hydroxy-2-methyl-2-(E)-butenyl 4-diphosphate reductase (dmpp) (DMPPS), EC 1.17.1.2
   1-hydroxy-2-methyl-2-(E)-butenyl 4-diphosphate + proton + Nicotinamide adenine dinucleotide - reduced -> Dimethylallyl diphosphate + Water + Nicotinamide adenine dinucleotide  (cytosol)

8. geranylgeranyltranstransferase (GGTT), EC 2.5.1.81
   2-trans,6-trans,10-trans-geranylgeranyl diphosphate(3-) + Isopentenyl diphosphate -> all-trans-Pentaprenyl diphosphate + Diphosphate  (cytosol)
   Genes: SMO_RS11815 or SMO_RS11810

9. trans-pentaprenyltranstransferase (PPTT), EC 2.5.1.90
   Isopentenyl diphosphate + all-trans-Pentaprenyl diphosphate -> all-trans-Hexaprenyl diphosphate + Diphosphate  (cytosol)
   Genes: SMO_RS11815 or SMO_RS11810

10. trans-hexaprenyltranstransferase (HEXTT), EC 2.5.1.30
   all-trans-Hexaprenyl diphosphate + Isopentenyl diphosphate -> all-trans-Heptaprenyl diphosphate + Diphosphate  (cytosol)
   Genes: SMO_RS11815 and SMO_RS11810

11. all-trans-Heptaprenyltransferase (HETT), EC 2.5.1.90
   all-trans-Heptaprenyl diphosphate + Isopentenyl diphosphate -> all-trans-Octaprenyl diphosphate + Diphosphate  (cytosol)

12. prenyl transferase (PREN), EC 2.5.1.30
   Farnesyl diphosphate + 4 Isopentenyl diphosphate -> all-trans-Heptaprenyl diphosphate + 4 Diphosphate  (cytosol)

Genes: SMO_RS12230, SMO_RS11815, SMO_RS11810, SMO_RS06980